One subsystem of GCA_002925905.1 (dienerlab/2026_strain_course), a genome-scale metabolic model of an organism or community that the file does not name: 17 reactions and 5 genes.

- ATP + 2'-Deoxy-5-hydroxymethylcytidine-5'-diphosphate ⇌ ADP + 2'-Deoxy-5-hydroxymethylcytidine-5'-triphosphate in the cytosol. ATP:2'-deoxy-5-hydroxymethylcytidine-5'-diphosphate phosphotransferase (EC 2.7.4.6), encoded by PRDB01000010_1_153 or PRDB01000014_1_64. KEGG R00139; MetaNetX MNXR106405.
- ATP + UDP ⇌ ADP + UTP in the cytosol. ATP:UDP phosphotransferase (EC 2.7.4.6), encoded by PRDB01000010_1_153 or PRDB01000014_1_64. KEGG R00156; MetaNetX MNXR101935.
- NH3 + ATP + UTP → Phosphate + 2 H+ + ADP + CTP in the cytosol. UTP:ammonia ligase(ADP-forming) (EC 6.3.4.2), encoded by PRDB01000020_1_35. KEGG R00571; MetaNetX MNXR96944.
- ATP + CDP ⇌ ADP + CTP in the cytosol. ATP:CDP phosphotransferase (EC 2.7.4.6), encoded by PRDB01000010_1_153 or PRDB01000014_1_64. KEGG R00570; MetaNetX MNXR101936.
- H2O + ATP + L-Glutamine + UTP → Phosphate + 2 H+ + ADP + L-Glutamate + CTP in the cytosol. UTP:L-glutamine amido-ligase (ADP-forming) (EC 6.3.4.2), encoded by PRDB01000020_1_35. KEGG R00573; MetaNetX MNXR96945.
- H+ + ATP + UMP ⇌ ADP + UDP in the cytosol. ATP:UMP phosphotransferase (EC 2.7.4.22, 2.7.4.14), encoded by PRDB01000001_1_1152 or PRDB01000017_1_61. KEGG R00158; MetaNetX MNXR105118.
- ATP + GDP ⇌ ADP + GTP in the cytosol. ATP:GDP phosphotransferase (EC 2.7.4.6), encoded by PRDB01000010_1_153 or PRDB01000014_1_64. KEGG R00330; MetaNetX MNXR96119.
- ATP + NDP ⇌ ADP + NTP in the cytosol. ATP:nucleoside-diphosphate phosphotransferase (EC 2.7.4.6), encoded by PRDB01000010_1_153 or PRDB01000014_1_64. KEGG R00331; MetaNetX MNXR106478.
- H+ + ATP + CMP → ADP + CDP in the cytosol. ATP:CMP phosphotransferase (EC 2.7.4.22, 2.7.4.14), encoded by PRDB01000001_1_1152 or PRDB01000017_1_61. KEGG R00512; MetaNetX MNXR97047.
- ATP + IDP ⇌ ADP + ITP in the cytosol. ATP:IDP phosphotransferase (EC 2.7.4.6), encoded by PRDB01000010_1_153 or PRDB01000014_1_64. KEGG R00722; MetaNetX MNXR101941.
- ATP + dADP ⇌ ADP + dATP in the cytosol. ATP:dADP phosphotransferase (EC 2.7.4.6), encoded by PRDB01000010_1_153 or PRDB01000014_1_64. KEGG R01137; MetaNetX MNXR101940.
- H+ + ATP + dCMP ⇌ ADP + dCDP in the cytosol. ATP:dCMP phosphotransferase (EC 2.7.4.22, 2.7.4.14), encoded by PRDB01000001_1_1152 or PRDB01000017_1_61. KEGG R01665; MetaNetX MNXR97053.
- ATP + dCDP ⇌ ADP + dCTP in the cytosol. ATP:dCDP phosphotransferase (EC 2.7.4.6), encoded by PRDB01000010_1_153 or PRDB01000014_1_64. KEGG R02326; MetaNetX MNXR101939.
- ATP + dGDP ⇌ ADP + dGTP in the cytosol. ATP:dGDP phosphotransferase (EC 2.7.4.6), encoded by PRDB01000010_1_153 or PRDB01000014_1_64. KEGG R01857; MetaNetX MNXR96118.
- ATP + dTDP ⇌ ADP + TTP in the cytosol. ATP:dTDP phosphotransferase (EC 2.7.4.6), encoded by PRDB01000010_1_153 or PRDB01000014_1_64. KEGG R02093; MetaNetX MNXR101937.
- ATP + dUDP ⇌ ADP + dUTP in the cytosol. ATP:dUDP phosphotransferase (EC 2.7.4.6), encoded by PRDB01000010_1_153 or PRDB01000014_1_64. KEGG R02331; MetaNetX MNXR101938.
- ATP + dIDP ⇌ ADP + dITP in the cytosol. ATP:dIDP phosphotransferase (EC 2.7.4.6), encoded by PRDB01000010_1_153 or PRDB01000014_1_64. KEGG R03530; MetaNetX MNXR101934.

Genes: PRDB01000010_1_153, PRDB01000014_1_64, PRDB01000001_1_1152, PRDB01000017_1_61, PRDB01000020_1_35

Subsystem: UTP and CTP de novo biosynthesis